Porphyrin and chlorophyll metabolism in Lactobacillus crispatus
Subsystem of Lactobacillus crispatus strain DISK12 (Tjmoutinho/Lactobacillus), a genome-scale metabolic model of Lactobacillus crispatus. It holds 27 reactions and 4 genes.
The model file names no subsystems; reactions are grouped by the subsystem or pathway that their identifiers have in BiGG, VMH, KEGG or MetaCyc, so a group may be only a fragment of its pathway.

reaction | equation | compartment | EC | gene rule | PMID
rxn04050_c: precorrin-6A reductase | NADP + Cobalt-precorrin 6B → NADPH + H+ + Cobalt-precorrin 6 | cytosol | 1.3.1.54 | - | -
rxn04045_c: sirohydrochlorin cobalt-lyase | 2 H+ + Cobalt-precorrin 2 → Co2+ + Sirohydrochlorin | cytosol | 4.99.1.3 | - | -
rxn02056_c: S-Adenosyl-L-methionine:uroporphyrin-III C-methyltransferase | Sirohydrochlorin + Fe2+ → 2 H+ + Siroheme | cytosol | 4.99.1.4 | - | -
rxn00224_c: protoheme ferro-lyase (protoporphyrin-forming) | Heme + 2 H+ → Protoporphyrin + Fe2+ | cytosol | 4.99.1.1 | - | -
rxn02304_c: Protoporphyrinogen-IX:oxygen oxidoreductase | 6 H2O + 2 Protoporphyrin → 3 O2 + 2 ProtoporphyrinogenIX | cytosol | 1.3.3.4 | - | -
rxn02303_c: Coproporphyrinogen:oxygen oxidoreductase(decarboxylating) | 2 H2O + 2 CO2 + ProtoporphyrinogenIX → O2 + 2 H+ + CoproporphyrinogenIII | cytosol | 1.3.3.3 | - | -
rxn02288_c: Uroporphyrinogen-III carboxy-lyase | 4 CO2 + CoproporphyrinogenIII → 4 H+ + UroporphyrinogenIII | cytosol | 4.1.1.37 | - | -
rxn02287_c: S-Adenosyl-L-methionine:uroporphyrin-III C-methyltransferase | 2 S-Adenosyl-L-methionine + UroporphyrinogenIII → 2 S-Adenosyl-homocysteine + H+ + Precorrin 2 | cytosol | 2.1.1.107 | - | -
rxn04047_c: precorrin-3B C17-methyltransferase | S-Adenosyl-homocysteine + Cobalt-precorrin 4 → S-Adenosyl-L-methionine + Cobalt-precorrin 3 | cytosol | 2.1.1.131 | - | -
rxn04048_c: cobalt-precorrin-4 methyltransferase | S-Adenosyl-homocysteine + H+ + Cobalt-precorrin 5 → S-Adenosyl-L-methionine + Cobalt-precorrin 4 | cytosol | 2.1.1.133 | - | -
rxn02774_c: S-Adenosyl-L-methionine:uroporphyrin-III C-methyltransferase | NAD + Precorrin 2 → NADH + 2 H+ + Sirohydrochlorin | cytosol | 1.3.1.76 | - | -
rxn00056_c: Fe(II):oxygen oxidoreductase | O2 + 4 H+ + 4 Fe2+ ⇌ 2 H2O + 4 fe3 | cytosol | 1.16.3.1 | 47770_._138_._peg_._911 | -
rxn04052_c: precorrin-8X methylmutase | Cobyrinate → 2 H+ + Cobalt-precorrin 8 | cytosol | 5.4.1.2, 5.4.99.60 | - | -
rxn05029_c: ATP:cobinamide Cobeta-adenosyltransferase | ATP + H+ + Cobinamide → Triphosphate + Adenosyl cobinamide | cytosol | 2.5.1.17 | - | -
rxn03535_c: ATP:cob(I)yrinic acid-a,c-diamide Cobeta-adenosyltransferase | Triphosphate + Adenosyl cobyrinate diamide → ATP + H+ + Cob(I)yrinate diamide | cytosol | 2.5.1.17 | - | -
rxn03536_c: Adenosyl cobinamide kinase | ATP + Adenosyl cobinamide ⇌ ADP + H+ + Adenosyl cobinamide phosphate | cytosol | 2.7.1.156 | 47770_._138_._peg_._650 | -
rxn04413_c: rxn04413 | GTP + Adenosyl cobinamide ⇌ GDP + H+ + Adenosyl cobinamide phosphate | cytosol | 2.7.1.156 | 47770_._138_._peg_._650 | -
rxn04384_c: adenosylcobyric acid:(R)-1-aminopropan-2-yl phosphate ligase | ADP + Phosphate + H+ + Adenosyl cobinamide phosphate → ATP + (R)-1-Aminopropan-2-yl phosphate + Adenosylcobyric acid | cytosol | 6.3.1.10 | - | -
rxn04385_c: L-threonine-O-3-phosphate carboxy-lyase | CO2 + (R)-1-Aminopropan-2-yl phosphate → H+ + L-Threonine phosphate | cytosol | 4.1.1.81 | - | -
rxn10609_c: ATP:L-threonine O-phosphotransferase | ADP + H+ + L-Threonine phosphate → ATP + L-Threonine | cytosol | 2.7.1.-, 2.7.1.177 | - | -
rxn03540_c: adenosylcobyric acid synthase (glutamine-hydrolysing) | 4 ADP + 4 Phosphate + 4 L-Glutamate + 4 H+ + Adenosylcobyric acid → 4 H2O + 4 ATP + 4 L-Glutamine + Adenosyl cobyrinate diamide | cytosol | 6.3.5.10 | - | -
rxn06979_c: cobyrinate:L-glutamine amido-ligase (ADP-forming) | 2 H2O + 2 ATP + 2 L-Glutamine + Cobyrinate ⇌ 2 ADP + 2 Phosphate + 2 L-Glutamate + 2 H+ + Cob(II)yrinate diamide | cytosol | 6.3.5.11 | 47770_._138_._peg_._1063 | -
rxn06937_c: L-Glutamate:tRNA(Glu) ligase (AMP-forming) | ATP + L-Glutamate + tRNA-Glu → PPi + AMP + H+ + L-Glutamyl-tRNA-Glu | cytosol | 6.1.1.17, 6.1.1.24 | 47770_._138_._peg_._2381 | -
rxn03537_c: Adenosyl cobinamide phosphate guanyltransferase | GTP + Adenosyl cobinamide phosphate → PPi + H+ + Adenosylcobinamide-GDP | cytosol | 2.7.7.62 | - | -
rxn03538_c: Adenosylcobalamin 5'-phosphate synthase | alpha-Ribazole + Adenosylcobinamide-GDP → H+ + GMP + Calomide | cytosol | 2.7.8.26 | - | -
rxn02897_c: Nicotinate-nucleotide:dimethylbenzimidazole phospho-D-ribosyltransferase | Nicotinate ribonucleotide + Dimethylbenzimidazole → H+ + Niacin + alpha-Ribazole 5'-phosphate | cytosol | 2.4.2.21 | - | -
rxn03150_c: alpha-ribazole 5-phosphate phosphatase | H2O + alpha-Ribazole 5'-phosphate → Phosphate + alpha-Ribazole | cytosol | 3.1.3.73 | - | -

Genes: 47770_._138_._peg_._2381, 47770_._138_._peg_._650, 47770_._138_._peg_._1063, 47770_._138_._peg_._911